Pathway: Selenocompound metabolism - Methylocystis sp. SB2
KEGG pathway mesz00450
Organism: Methylocystis sp. SB2 (Prokaryotes > Bacteria > Alphaproteobacteria > Methylocystis)
Derived from the reference map by orthology, which does not show that the pathway is active here.
Only part of this genome's gene assignments is listed here.
Class: Metabolism > Metabolism of other amino acids

Reactions:
Selenate => Adenylyl selenate. ATP + Selenate <=> Diphosphate + Adenylyl selenate (R04929, EC 2.7.7.4). Catalysed by bifunctional enzyme CysN/CysC: cysN (LNB28_08830), cysN (LNB28_15330); sulfate adenylyltransferase subunit 2: cysD (LNB28_08825), cysD (LNB28_15325).
L-Selenocystathionine => Selenohomocysteine. L-Selenocystathionine + H2O <=> Selenohomocysteine + Ammonia + Pyruvate (R04941, EC 4.4.1.13). Catalysed by cysteine-S-conjugate beta-lyase: metC (LNB28_00805).
L-Selenomethionine => Selenomethionyl-tRNA(Met). ATP + L-Selenomethionine + tRNA(Met) <=> AMP + Diphosphate + Selenomethionyl-tRNA(Met) (R04773, EC 6.1.1.10). Catalysed by methionyl-tRNA synthetase: metG (LNB28_00960).
